One subsystem of L_lactis_310 (DriesClose/Validation-PaRMMoSaHN), a genome-scale metabolic model of an organism or community that the file does not name: 15 reactions and 9 genes.

1. L-Leucine:2-oxoglutarate aminotransferase, EC 2.6.1.42
   2-Oxoglutarate + L-Leucine ⇌ L-Glutamate + 4MOP  (cytosol)
   Genes: MAHDIM_07335

2. L-Valine:2-oxoglutarate aminotransferase, EC 2.6.1.42
   2-Oxoglutarate + L-Valine ⇌ L-Glutamate + 3-Methyl-2-oxobutanoate  (cytosol)
   Genes: MAHDIM_07335

3. L-Isoleucine:2-oxoglutarate aminotransferase, EC 2.6.1.42
   2-Oxoglutarate + L-Isoleucine ⇌ L-Glutamate + 3MOP  (cytosol)
   Genes: MAHDIM_07335

4. 2,3-Dihydroxy-3-methylbutanoate hydro-lyase, EC 4.2.1.9
   2,3-Dihydroxy-isovalerate → H2O + 3-Methyl-2-oxobutanoate  (cytosol)
   Genes: MAHDIM_06890

5. (R)-2,3-Dihydroxy-3-methylbutanoate hydro-lyase, EC 4.2.1.9
   (2R)-2,3-dihydroxy-3-methylbutanoate → H2O + 3-Methyl-2-oxobutanoate  (cytosol)
   Genes: MAHDIM_06890

6. pyruvate:pyruvate acetaldehydetransferase (decarboxylating), EC 2.2.1.6, 4.1.3.18
   H+ + 2 Pyruvate → CO2 + ALCTT  (cytosol)
   Genes: (MAHDIM_06735 or MAHDIM_06895 or MAHDIM_11745) and MAHDIM_06900

7. 2-Acetolactate pyruvate-lyase (carboxylating), EC 2.2.1.6, 4.1.3.18
   ALCTT + TPP ⇌ Pyruvate + 2-Hydroxyethyl-ThPP  (cytosol)
   Genes: (MAHDIM_06735 or MAHDIM_06895 or MAHDIM_11745) and MAHDIM_06900

8. pyruvate:thiamin diphosphate acetaldehydetransferase (decarboxylating), EC 2.2.1.6, 4.1.3.18
   H+ + Pyruvate + TPP → CO2 + 2-Hydroxyethyl-ThPP  (cytosol)
   Genes: MAHDIM_00660 and (MAHDIM_00665 or MAHDIM_06900) and (MAHDIM_06735 or MAHDIM_06895 or MAHDIM_11745)

9. (S)-2-Aceto-2-hydroxybutanoate pyruvate-lyase (carboxylating), EC 2.2.1.6, 4.1.3.18
   2-Hydroxyethyl-ThPP + 2-Oxobutyrate ⇌ TPP + 2-Aceto-2-hydroxybutanoate  (cytosol)
   Genes: (MAHDIM_06735 or MAHDIM_06895 or MAHDIM_11745) and MAHDIM_06900

10. (S)-2-Acetolactate pyruvate-lyase (carboxylating), EC 2.2.1.6, 4.1.3.18
   TPP + (2S)-2-hydroxy-2-methyl-3-oxobutanoate ⇌ Pyruvate + 2-Hydroxyethyl-ThPP  (cytosol)
   Genes: (MAHDIM_06735 or MAHDIM_06895 or MAHDIM_11745) and MAHDIM_06900

11. pyruvate:2-oxobutanoate acetaldehydetransferase (decarboxylating), EC 2.2.1.6, 4.1.3.18
   H+ + Pyruvate + 2-Oxobutyrate → CO2 + 2-Aceto-2-hydroxybutanoate  (cytosol)
   Genes: (MAHDIM_06735 or MAHDIM_06895 or MAHDIM_11745) and MAHDIM_06900

12. ketol-acid reductoisomerase (2-Acetolactate), EC 1.1.1.86, 1.1.1.89
   H+ + NADPH + 2-Aceto-2-hydroxybutanoate ⇌ NADP + 2,3-Dihydroxy-3-methylvalerate  (cytosol)
   Genes: MAHDIM_06905

13. (R)-2,3-Dihydroxy-3-methylpentanoate hydro-lyase, EC 4.2.1.9
   2,3-Dihydroxy-3-methylvalerate → H2O + 3MOP  (cytosol)
   Genes: MAHDIM_06890

14. dihydroxy-acid dehydratase (2,3-dihydroxy-3-methylpentanoate), EC 4.2.1.9
   2,3-Dihydroxy-3-methylvalerate → H2O + (R)-2-Oxo-3-methylpentanoate  (cytosol)
   Genes: MAHDIM_06890

15. pyruvate:pyruvate acetaldehydetransferase (decarboxylating), EC 2.2.1.6, 4.1.3.18
   H+ + 2 Pyruvate → CO2 + (2S)-2-hydroxy-2-methyl-3-oxobutanoate  (cytosol)
   Genes: (MAHDIM_06735 or MAHDIM_06895 or MAHDIM_11745) and MAHDIM_06900

Genes: MAHDIM_06735, MAHDIM_06895, MAHDIM_11745, MAHDIM_06900, MAHDIM_00660, MAHDIM_00665, MAHDIM_07335, MAHDIM_06890, MAHDIM_06905

Subsystem: L-isoleucine biosynthesis IV